Folate Metabolism in an organism or community that the file does not name
Subsystem of bin_64_operams (gzampieri/coco_paper), a genome-scale metabolic model of an organism or community that the file does not name. It holds 12 reactions and 14 genes.
The model file names no subsystems; reactions are grouped by the subsystem or pathway that their identifiers have in BiGG, VMH, KEGG or MetaCyc, so a group may be only a fragment of its pathway.

1. Alkaline phosphatase  Dihydroneopterin (AKP1), EC 3.1.3.1
   2-Amino-4-hydroxy-6-(erythro-1,2,3-trihydroxypropyl)dihydropteridine triphosphate + 3 H2O => Dihydroneopterin + 2 H+ + 3 Phosphate  (cytosol)
   Genes: bin_64_operams__28_17

2. Formimidoyltransferase cyclodeaminase reversible (FTCD), EC 4.3.1.4
   2 H+ + 5forthf c => 5,10-Methenyltetrahydrofolate + Ammonium  (cytosol)
   Genes: bin_64_operams__13_33

3. Methenyltetrahydrofolate cyclohydrolase (MTHFC), EC 3.5.4.9
   H2O + 5,10-Methenyltetrahydrofolate <=> 10-Formyltetrahydrofolate + H+  (cytosol)
   Genes: bin_64_operams__41_4

4. Glycolaldehyde dehydrogenase (GCALDD), EC 1.2.1.21
   Glycolaldehyde + H2O + NAD+ => Glycolate + 2 H+ + NADH  (cytosol)

5. Formimidoyltransferase cyclodeaminase (GLUFORT), EC 4.3.1.4
   L-Glutamate + 5forthf c <=> H+ + 5,6,7,8-Tetrahydrofolate + N-Formimidoyl-L-glutamate  (cytosol)
   Genes: bin_64_operams__13_35

6. Formate-tetrahydrofolate ligase (FTHFLi), EC 6.3.4.3
   ATP + Formate + 5,6,7,8-Tetrahydrofolate => 10-Formyltetrahydrofolate + ADP + Phosphate  (cytosol)
   Genes: bin_64_operams__41_4

7. Glycine Cleavage System (GLYCL), EC 2.1.2.10
   Glycine + NAD+ + 5,6,7,8-Tetrahydrofolate => CO2 + 5,10-Methylenetetrahydrofolate + NADH + Ammonium  (cytosol)
   Genes: bin_64_operams__95_2 or (bin_64_operams__102_1 and bin_64_operams__102_2 and bin_64_operams__95_1 and bin_64_operams__95_3) or (bin_64_operams__102_1 and bin_64_operams__102_2 and bin_64_operams__95_1 and bin_64_operams__95_2 and bin_64_operams__95_3)

8. 5,10-methylenetetrahydrofolate reductase (NADH) (MTHFR2), EC 1.5.1.20
   2 H+ + 5,10-Methylenetetrahydrofolate + NADH => 5-Methyltetrahydrofolate + NAD+  (cytosol)
   Genes: bin_64_operams__17_33

9. 5,10-methylenetetrahydrofolate reductase (NADH) (MTHFR2_1), EC 1.5.1.20
   H+ + 5,10-Methylenetetrahydrofolate + NADH => 5-Methyltetrahydrofolate + NAD+  (cytosol)
   Genes: bin_64_operams__17_33

10. 5 10 methylenetetrahydrofolatereductase  NADPH (MTHFR3), EC 1.5.1.20
   2 H+ + 5,10-Methylenetetrahydrofolate + NADPH => 5-Methyltetrahydrofolate + NADP+  (cytosol)
   Genes: bin_64_operams__17_33

11. 2-amino-4-hydroxy-6-hydroxymethyldihydropteridine diphosphokinase (HPPK)
   ATP + 2 Amino 4 hydroxy 6 hydroxymethyl 7 8 dihydropteridine => AMP + H+ + 2 Amino 4 hydroxy 6 hydroxymethyl 7 8 dihydropteridine diphosphate C7H8N5O8P2  (cytosol)
   Genes: bin_64_operams__10_6 or bin_64_operams__2_64

12. Dihydropteroate synthase (FOLD3), EC 2.5.1.15
   4-Aminobenzoate + 2 Amino 4 hydroxy 6 hydroxymethyl 7 8 dihydropteridine diphosphate C7H8N5O8P2 => Dihydropteroate + Diphosphate  (cytosol)
   Genes: bin_64_operams__10_4 or bin_64_operams__2_63 or bin_64_operams__2_64

Genes: bin_64_operams__28_17, bin_64_operams__10_4, bin_64_operams__2_63, bin_64_operams__2_64, bin_64_operams__13_33, bin_64_operams__41_4, bin_64_operams__13_35, bin_64_operams__95_2, bin_64_operams__102_1, bin_64_operams__102_2, bin_64_operams__95_1, bin_64_operams__95_3, bin_64_operams__10_6, bin_64_operams__17_33